One subsystem of Path2Models BMID000000140725, a genome-scale metabolic model of Rickettsia typhi (strain ATCC VR-144 / Wilmington): 11 reactions and 15 genes.
The model assigns no subsystems; reactions are grouped by the KEGG pathway of their KEGG reaction, so a group may be only a fragment of its pathway. Arrows are two-way because the pipeline did not curate directions.

1. (S)-3-Hydroxybutanoyl-CoA:NAD+ oxidoreductase, EC 1.1.1.157, 1.1.1.211, 1.1.1.35
   H(+) + NADH(2-) + acetoacetyl-CoA(4-) ⇌ (S)-3-hydroxybutanoyl-CoA(4-) + NAD(+)  (intracellular)
   Genes: RT0547

2. (S)-3-Hydroxybutanoyl-CoA hydro-lyase, EC 4.2.1.-, 4.2.1.116, 4.2.1.17, 4.2.1.55
   H2O + crotonoyl-CoA(4-) ⇌ (S)-3-hydroxybutanoyl-CoA(4-)  (intracellular)
   Genes: RT0547

3. (S)-3-Hydroxybutanoyl-CoA 3-epimerase, EC 5.1.2.3
   (R)-3-hydroxybutanoyl-CoA(4-) ⇌ (S)-3-hydroxybutanoyl-CoA(4-)  (intracellular)
   Genes: RT0547

4. (S)-3-Hydroxybutanoyl-CoA:NADP+ oxidoreductase, EC 1.1.1.157, 1.1.1.35
   H(+) + acetoacetyl-CoA(4-) + NADPH ⇌ (S)-3-hydroxybutanoyl-CoA(4-) + NADP(+)  (intracellular)
   Genes: RT0547

5. (R)-3-Hydroxybutanoyl-CoA:NADP+ oxidoreductase, EC 1.1.1.36
   H(+) + acetoacetyl-CoA(4-) + NADPH ⇌ (R)-3-hydroxybutanoyl-CoA(4-) + NADP(+)  (intracellular)
   Genes: RT0095

6. R04254, EC 2.3.1.-
   CoA + poly(3-hydroxybutyrate) ⇌ (R)-3-hydroxybutanoyl-CoA(4-)  (intracellular)
   Genes: RT0723 or RT0808

7. Acetyl-CoA:acetyl-CoA C-acetyltransferase, EC 2.3.1.16, 2.3.1.9
   CoA + acetoacetyl-CoA(4-) ⇌ 2 acetyl-CoA(4-)  (intracellular)
   Genes: RT0722

8. Acetyl-CoA:formate C-acetyltransferase, EC 1.97.1.4, 2.3.1.54
   CoA + pyruvate ⇌ acetyl-CoA(4-) + formate  (intracellular)
   Genes: RT0252 or RT0253 or RT0447 or RT0517 or RT0792

9. pyruvate:ferredoxin 2-oxidoreductase (CoA-acetylating), EC 1.2.7.-, 1.2.7.1
   H(+) + CO(2) + reduced ferredoxin + acetyl-CoA(4-) ⇌ CoA + oxidized ferredoxin + pyruvate  (intracellular)
   Genes: RT0252 or RT0253 or RT0447 or RT0517 or RT0792

10. R05118, EC 3.1.1.75
   (R)-3-[(R)-3-hydroxybutanoyloxy]butanoate + Poly[(R)-3-hydroxybutanoate]x ⇌ H2O + poly(3-hydroxybutyrate)  (intracellular)
   Genes: RT0676

11. Succinate:ubiquinone oxidoreductase, EC 1.3.5.1
   succinate(2-) + Ubiquinone ⇌ Ubiquinol + fumarate(2-)  (intracellular)
   Genes: RT0086 or RT0115 or RT0116 or RT0117

Genes: RT0547, RT0722, RT0095, RT0723, RT0808, RT0676, RT0252, RT0253, RT0447, RT0517, RT0792, RT0086, RT0115, RT0116, RT0117

Subsystem: Butanoate metabolism